One subsystem of The Consensus Genome-Scale Metabolic Model of Yeast (SysBioChalmers/MESBcourse), a genome-scale metabolic model of Saccharomyces cerevisiae S288C: 5 reactions and 3 genes.
The model file names no subsystems; reactions are grouped by the subsystem or pathway that their identifiers have in BiGG, VMH, KEGG or MetaCyc, so a group may be only a fragment of its pathway.

1. L-cysteine hydrogen-sulfide-lyase (deaminating; pyruvate-forming), EC 4.4.1.28
   H2O + L-cysteine <=> ammonium + pyruvate + hydrogen sulfide  (mitochondrion)
   Genes: IRC7 [YFR055W]
   Note: Sulfur volatiles curation (PR #296)

2. L-cysteine:2-oxoglutarate aminotransferase, EC 2.6.1.1
   2-oxoglutarate + L-cysteine <=> L-glutamate + 3-mercaptopyruvate  (cytoplasm)
   Note: Sulfur volatiles curation (PR #296)

3. 3-mercaptopyruvate sulfurtransferase, EC 2.8.1.2
   TRX1 + 3-mercaptopyruvate <=> hydrogen sulfide + pyruvate + TRX1 disulphide  (cytoplasm)
   Genes: TUM1 [YOR251C]
   Note: Sulfur volatiles curation (PR #296)

4. alkanesulfonate dioxygenase
   2-oxoglutarate + oxygen + alkanesulfonate <=> aminoacetaldehyde + CO2 + succinate + sulphite  (cytoplasm)
   Genes: JLP1 [YLL057C]
   Note: Sulfur volatiles curation (PR #296)

5. trithionate thiosulfohydrolase, EC 3.12.1.1
   H2O + trithionate <=> sulphate + thiosulfate  (cytoplasm)
   Note: Sulfur volatiles curation (PR #296)

Subsystem: Sulfur metabolism